Pathway: Glycolysis / Gluconeogenesis - Staphylococcus aureus subsp. aureus 71193 (MSSA)
KEGG pathway sud00010
Organism: Staphylococcus aureus subsp. aureus 71193 (MSSA) (Prokaryotes > Bacteria > Bacilli > Staphylococcus)
Projected from a reference pathway through KEGG orthologs, so not all of it need apply to this organism.
Class: Metabolism > Carbohydrate metabolism

## Glycolysis (Embden-Meyerhof pathway), glucose => pyruvate (module M00001, complete in this genome)
1) alpha-D-Glucose => alpha-D-Glucose 6-phosphate. ATP + alpha-D-Glucose <=> ADP + alpha-D-Glucose 6-phosphate (R01786, EC 2.7.1.2). Catalysed by glucokinase: ST398NM01_1612.
2) alpha-D-Glucose 6-phosphate <=> D-Fructose 6-phosphate (R13199, EC 5.3.1.9). Catalysed by glucose-6-phosphate isomerase: ST398NM01_0945.
3) D-Fructose 6-phosphate => D-Fructose 1,6-bisphosphate. ATP + D-Fructose 6-phosphate <=> ADP + D-Fructose 1,6-bisphosphate (R00756, EC 2.7.1.11). Catalysed by 6-phosphofructokinase 1: ST398NM01_1752.
4) D-Fructose 1,6-bisphosphate <=> Glycerone phosphate + D-Glyceraldehyde 3-phosphate (R01068, EC 4.1.2.13). Catalysed by fructose-bisphosphate aldolase, class I: ST398NM01_2654; fructose-bisphosphate aldolase, class II: ST398NM01_2167.
5) Glycerone phosphate <=> D-Glyceraldehyde 3-phosphate. D-Glyceraldehyde 3-phosphate <=> Glycerone phosphate (R01015, EC 5.3.1.1). Catalysed by triosephosphate isomerase (TIM): ST398NM01_0853.
6) D-Glyceraldehyde 3-phosphate <=> 3-Phospho-D-glyceroyl phosphate. D-Glyceraldehyde 3-phosphate + Orthophosphate + NAD+ <=> 3-Phospho-D-glyceroyl phosphate + NADH + H+ (R01061, EC 1.2.1.12, 1.2.1.59). Catalysed by glyceraldehyde 3-phosphate dehydrogenase (phosphorylating): ST398NM01_0851; glyceraldehyde-3-phosphate dehydrogenase (NAD(P)+) (phosphorylating): ST398NM01_1741. Alternatively: D-Glyceraldehyde 3-phosphate + Orthophosphate + NADP+ <=> 3-Phospho-D-glyceroyl phosphate + NADPH + H+ (R01063, EC 1.2.1.59). Catalysed by glyceraldehyde-3-phosphate dehydrogenase (NAD(P)+) (phosphorylating): ST398NM01_1741.
7) 3-Phospho-D-glyceroyl phosphate <=> 3-Phospho-D-glycerate. ATP + 3-Phospho-D-glycerate <=> ADP + 3-Phospho-D-glyceroyl phosphate (R01512, EC 2.7.2.3). Catalysed by phosphoglycerate kinase: ST398NM01_0852.
8) 3-Phospho-D-glycerate <=> 2-Phospho-D-glycerate. 2-Phospho-D-glycerate <=> 3-Phospho-D-glycerate (R01518, EC 5.4.2.11, 5.4.2.12). Catalysed by 2,3-bisphosphoglycerate-dependent phosphoglycerate mutase: ST398NM01_0453, ST398NM01_2467; 2,3-bisphosphoglycerate-independent phosphoglycerate mutase: ST398NM01_0854.
9) 2-Phospho-D-glycerate <=> Phosphoenolpyruvate. 2-Phospho-D-glycerate <=> Phosphoenolpyruvate + H2O (R00658, EC 4.2.1.11). Catalysed by enolase 1/2/3: ST398NM01_0855.
10) Phosphoenolpyruvate => Pyruvate. ATP + Pyruvate <=> ADP + Phosphoenolpyruvate (R00200, EC 2.7.1.40). Catalysed by pyruvate kinase: ST398NM01_1751.

## Gluconeogenesis, oxaloacetate => fructose-6P (module M00003, complete in this genome)
1) Oxaloacetate => Phosphoenolpyruvate. ATP + Oxaloacetate <=> ADP + Phosphoenolpyruvate + CO2 (R00341, EC 4.1.1.49). Catalysed by phosphoenolpyruvate carboxykinase (ATP): ST398NM01_1839.
2) Phosphoenolpyruvate <=> 2-Phospho-D-glycerate. Reaction R00658 (ST398NM01_0855), as in step 9 of module M00001.
3) 2-Phospho-D-glycerate <=> 3-Phospho-D-glycerate. Reaction R01518 (ST398NM01_0453, ST398NM01_2467, ST398NM01_0854), as in step 8 of module M00001.
4) 3-Phospho-D-glycerate <=> 3-Phospho-D-glyceroyl phosphate. Reaction R01512 (ST398NM01_0852), as in step 7 of module M00001.
5) 3-Phospho-D-glyceroyl phosphate <=> D-Glyceraldehyde 3-phosphate. Reaction R01061 (ST398NM01_0851, ST398NM01_1741), as in step 6 of module M00001. Alternatively: Reaction R01063 (ST398NM01_1741), as in step 6 of module M00001.
6) D-Glyceraldehyde 3-phosphate <=> Glycerone phosphate. Reaction R01015 (ST398NM01_0853), as in step 5 of module M00001.
7) Glycerone phosphate + D-Glyceraldehyde 3-phosphate <=> D-Fructose 1,6-bisphosphate. Reaction R01068 (ST398NM01_2654, ST398NM01_2167), as in step 4 of module M00001.
8) D-Fructose 1,6-bisphosphate => D-Fructose 6-phosphate. D-Fructose 1,6-bisphosphate + H2O <=> D-Fructose 6-phosphate + Orthophosphate (R00762, EC 3.1.3.11). Catalysed by fructose-1,6-bisphosphatase III: ST398NM01_2568.

## Pyruvate oxidation, pyruvate => acetyl-CoA (module M00307, complete in this genome)
1) Pyruvate + Thiamin diphosphate => 2-(alpha-Hydroxyethyl)thiamine diphosphate. Pyruvate + Thiamin diphosphate <=> 2-(alpha-Hydroxyethyl)thiamine diphosphate + CO2 (R00014, EC 1.2.4.1). Catalysed by pyruvate dehydrogenase E1 component subunit alpha: ST398NM01_1090; pyruvate dehydrogenase E1 component subunit beta: ST398NM01_1091.
2) 2-(alpha-Hydroxyethyl)thiamine diphosphate + Enzyme N6-(lipoyl)lysine <=> [Dihydrolipoyllysine-residue acetyltransferase] S-acetyldihydrolipoyllysine + Thiamin diphosphate (R03270, EC 1.2.4.1). Catalysed by pyruvate dehydrogenase E1 component subunit alpha: ST398NM01_1090; pyruvate dehydrogenase E1 component subunit beta: ST398NM01_1091.
3) [Dihydrolipoyllysine-residue acetyltransferase] S-acetyldihydrolipoyllysine <=> Acetyl-CoA + Enzyme N6-(dihydrolipoyl)lysine. Acetyl-CoA + Enzyme N6-(dihydrolipoyl)lysine <=> CoA + [Dihydrolipoyllysine-residue acetyltransferase] S-acetyldihydrolipoyllysine (R02569, EC 2.3.1.12). Catalysed by pyruvate dehydrogenase E2 component (dihydrolipoyllysine-residue acetyltransferase): ST398NM01_1092.
  Alternative to steps 1-3: Pyruvate => Acetyl-CoA. Pyruvate + CoA + NAD+ <=> Acetyl-CoA + CO2 + NADH + H+ (R00209, EC 1.2.1.104). Catalysed by pyruvate dehydrogenase E1 component subunit alpha: ST398NM01_1090; pyruvate dehydrogenase E1 component subunit beta: ST398NM01_1091; dihydrolipoyl dehydrogenase: ST398NM01_1093, ST398NM01_1584; pyruvate dehydrogenase E2 component (dihydrolipoyllysine-residue acetyltransferase): ST398NM01_1092. Alternatively: 2 Reduced ferredoxin + Acetyl-CoA + CO2 + 2 H+ <=> 2 Oxidized ferredoxin + Pyruvate + CoA (R01196, EC 1.2.7.11). Catalysed by 2-oxoglutarate/2-oxoacid ferredoxin oxidoreductase subunit alpha: ST398NM01_1291; 2-oxoglutarate/2-oxoacid ferredoxin oxidoreductase subunit beta: ST398NM01_1292.
4) Enzyme N6-(dihydrolipoyl)lysine <=> Enzyme N6-(lipoyl)lysine. Enzyme N6-(dihydrolipoyl)lysine + NAD+ <=> Enzyme N6-(lipoyl)lysine + NADH + H+ (R07618, EC 1.8.1.4). Catalysed by dihydrolipoyl dehydrogenase: ST398NM01_1093, ST398NM01_1584.

## Further reactions
  alpha-D-Glucose <=> beta-D-Glucose (R01602, EC 5.1.3.3). Catalysed by aldose 1-epimerase: ST398NM01_2391.
  beta-D-Glucose => beta-D-Glucose 6-phosphate. ATP + beta-D-Glucose <=> ADP + beta-D-Glucose 6-phosphate (R01600, EC 2.7.1.2). Catalysed by glucokinase: ST398NM01_1612.
  alpha-D-Glucose 6-phosphate <=> beta-D-Glucose 6-phosphate (R02739, EC 5.3.1.9). Catalysed by glucose-6-phosphate isomerase: ST398NM01_0945.
  alpha-D-Glucose 6-phosphate <=> beta-D-Fructose 6-phosphate (R02740, EC 5.3.1.9). Catalysed by glucose-6-phosphate isomerase: ST398NM01_0945.
  Acetate => Acetyl-CoA. ATP + Acetate + CoA <=> AMP + Diphosphate + Acetyl-CoA (R00235, EC 6.2.1.1). Catalysed by acetyl-CoA synthetase: ST398NM01_1785, ST398NM01_2656.
  Acetaldehyde <=> Acetate. Acetaldehyde + NAD+ + H2O <=> Acetate + NADH + H+ (R00710, EC 1.2.1.3). Catalysed by aldehyde dehydrogenase (NAD+): ST398NM01_0181, ST398NM01_2164.
  (S)-Lactate <=> Pyruvate. (S)-Lactate + NAD+ <=> Pyruvate + NADH + H+ (R00703, EC 1.1.1.27). Catalysed by L-lactate dehydrogenase: ST398NM01_0252, ST398NM01_2650.
  Ethanol <=> Acetaldehyde. Ethanol + NAD+ <=> Acetaldehyde + NADH + H+ (R00754, EC 1.1.1.1). Catalysed by acetaldehyde dehydrogenase / alcohol dehydrogenase: ST398NM01_0162; alcohol dehydrogenase, propanol-preferring: ST398NM01_0686.
  D-Glucose 1-phosphate <=> alpha-D-Glucose 6-phosphate (R00959, EC 5.4.2.2). Catalysed by phosphoglucomutase: ST398NM01_2547.
  D-Glucose => alpha-D-Glucose 6-phosphate. Protein N(pi)-phospho-L-histidine + D-Glucose <=> Protein histidine + alpha-D-Glucose 6-phosphate (R02738, EC 2.7.1.199). Catalysed by sugar PTS system EIIA component: ST398NM01_1423; maltose/glucose PTS system EIICB component: ST398NM01_0254; glucose PTS system EIICBA or EIICB component: ST398NM01_0207, ST398NM01_2588.
  Salicin => Salicin 6-phosphate. Protein N(pi)-phospho-L-histidine + Salicin <=> Protein histidine + Salicin 6-phosphate (R04394, EC 2.7.1.-). Catalysed by sugar PTS system EIIA component: ST398NM01_1423.
  Salicin 6-phosphate => beta-D-Glucose 6-phosphate. Salicin 6-phosphate + H2O <=> Salicyl alcohol + beta-D-Glucose 6-phosphate (R05134, EC 3.2.1.86). Catalysed by 6-phospho-beta-glucosidase: ST398NM01_0280.
  Arbutin => Arbutin 6-phosphate. Protein N(pi)-phospho-L-histidine + Arbutin <=> Protein histidine + Arbutin 6-phosphate (R05132, EC 2.7.1.-). Catalysed by sugar PTS system EIIA component: ST398NM01_1423.
  Arbutin 6-phosphate => beta-D-Glucose 6-phosphate. Arbutin 6-phosphate + H2O <=> Hydroquinone + beta-D-Glucose 6-phosphate (R05133, EC 3.2.1.86). Catalysed by 6-phospho-beta-glucosidase: ST398NM01_0280.

## Modules complete in this genome
  Glycolysis, core module involving three-carbon compounds (M00002)
  Gluconeogenesis, oxaloacetate => fructose-6P (M00003)
  Glycolysis (Embden-Meyerhof pathway), glucose => pyruvate (M00001)
  Pyruvate oxidation, pyruvate => acetyl-CoA (M00307)
